Organism: [Clostridium] symbiosum ATCC 14940
Category: Metabolite Pathway / Metabolic
Propagated by homology from SMP0000854

Summary:
Beta-D-glucuronosides, D-glucuronate and D-fructuronate can be used as a source of carbon for E.coli. They are imported into E.coli's periplasmic space by membrane-associated protein (UidC/gusC), and are further imported into cytoplasm by hydrogen symporter. Beta-glucuronides undergoes hydrolysis by beta-D-glucuronidase to form D-glucuronate. D-glucuronate is isomerized by D-glucuronate isomerase to form D-fructuronate. D-fructuronate is further reduced to D-mannonate by D-mannonate oxidoreductase. D-mannonate dehydratase dehydrated to yield 2-dehydro-3-deoxy-D-gluconate. At this point, a common enzyme, 2-keto-3-deoxygluconokinase, phosphorylates 2-dehydro-3-deoxy-D-gluconate to yield 2-dehydro-3-deoxy-D-gluconate-6-phosphate. This product is then process by KHG/KDPG aldolase which in turn produces D-Glyceraldehyde 3-phosphate and Pyruvic Acid which then go into their respective sub pathways: glycolysis and pyruvate dehydrogenase. The pathway can also start from 3 other points: a hydrogen ion symporter (gluconate/fructuronate transporter GntP) of D-fructuronate, a hydrogen ion symporter (Hexuronate transporter) of aldehydo-D-galacturonate that spontaneously turns into D-tagaturonate. This compound can also be obtained by the reaction of aldehydo-L-galactonate with a NAD dependent l-galactonate oxidoreductase resulting in the release of NADH, hydrogen ion. Tagaturonate then undergoes an NADH-dependent reduction to D-altronate through an altronate oxidoreductase. D-altronate undergoes dehydration to yield 2-dehydro-3-deoxy-D-gluconate, the third and last point where the reaction can start from a hydrogen symporter of a 2-dehydro-3-deoy-D-gluconate.

Pathway: Hexuronide and Hexuronate Degradation (SMP0440852)